Path2Models BMID000000141451: Glyoxylate and dicarboxylate metabolism
Organism: Bradyrhizobium japonicum USDA 6
38 reactions and 84 genes.
The model assigns no subsystems; reactions are grouped by the KEGG pathway of their KEGG reaction, so a group may be only a fragment of its pathway. Arrows are two-way because the pipeline did not curate directions.

1. isocitrate hydro-lyase (cis-aconitate-forming), EC 4.2.1.3
   H2O + cis-aconitate(3-) <-> isocitrate(3-)  (intracellular)
   Genes: BJ6T_04350

2. isocitrate glyoxylate-lyase (succinate-forming), EC 4.1.3.1
   isocitrate(3-) <-> succinate(2-) + glyoxylate  (intracellular)
   Genes: BJ6T_73810

3. L-Serine:glyoxylate aminotransferase, EC 2.6.1.45
   L-serine + glyoxylate <-> glycine + 3-hydroxypyruvate  (intracellular)
   Genes: BJ6T_03300 or BJ6T_36640 or BJ6T_36660 or BJ6T_46770

4. 5,10-Methylenetetrahydrofolate:glycine hydroxymethyltransferase, EC 2.1.2.1
   (6R)-5,10-methylenetetrahydrofolate + H2O + glycine <-> L-serine + (6S)-5,6,7,8-tetrahydrofolate  (intracellular)
   Genes: BJ6T_46770 or BJ6T_39840

5. 10-Formyltetrahydrofolate amidohydrolase, EC 3.5.1.10
   H2O + 10-formyltetrahydrofolate(2-) <-> H(+) + formate + (6S)-5,6,7,8-tetrahydrofolate  (intracellular)
   Genes: BJ6T_37480

6. Formamide amidohydrolase, EC 3.5.1.49
   formamide + H2O <-> NH4(+) + formate  (intracellular)
   Genes: BJ6T_09920

7. Oxalate carboxy-lyase, EC 4.1.1.2
   H(+) + oxalate(2-) <-> CO(2) + formate  (intracellular)
   Genes: BJ6T_14650 or BJ6T_62210 or BJ6T_62890

8. oxalyl-CoA carboxy-lyase (formyl-CoA-forming), EC 4.1.1.8
   H(+) + oxalyl-CoA(5-) <-> CO(2) + formyl-CoA(4-)  (intracellular)
   Genes: BJ6T_66010

9. Formate:NAD+ oxidoreductase, EC 1.2.1.2
   formate + NAD(+) <-> NADH(2-) + CO(2)  (intracellular)
   Genes: BJ6T_06920 or BJ6T_15610 or BJ6T_15620 or BJ6T_15630 or BJ6T_66270 or BJ6T_66280 or BJ6T_66290 or BJ6T_66310 or BJ6T_75220

10. glyoxylate carboxy-lyase (dimerizing; tartronate-semialdehyde-forming), EC 4.1.1.47
   H(+) + 2 glyoxylate <-> CO(2) + 2-hydroxy-3-oxopropanoate  (intracellular)
   Genes: BJ6T_65920

11. hydroxypyruvate aldose-ketose-isomerase, EC 5.3.1.22
   3-hydroxypyruvate <-> 2-hydroxy-3-oxopropanoate  (intracellular)
   Genes: BJ6T_65910 or BJ6T_68360

12. (R)-Glycerate:NAD+ oxidoreductase, EC 1.1.1.-, 1.1.1.60
   H(+) + NADH(2-) + 2-hydroxy-3-oxopropanoate <-> D-glycerate + NAD(+)  (intracellular)
   Genes: BJ6T_57510

13. D-Glycerate:NAD+ 2-oxidoreductase, EC 1.1.1.26, 1.1.1.29, 1.1.1.79, 1.1.1.81
   H(+) + NADH(2-) + 3-hydroxypyruvate <-> D-glycerate + NAD(+)  (intracellular)
   Genes: BJ6T_22390 or BJ6T_27120 or BJ6T_84520

14. D-Glycerate:NADP+ 2-oxidoreductase, EC 1.1.1.79, 1.1.1.81, 1.1.1.92
   H(+) + 3-hydroxypyruvate + NADPH <-> D-glycerate + NADP(+)  (intracellular)
   Genes: BJ6T_22390 or BJ6T_27120 or BJ6T_84520

15. (R)-Glycerate:NADP+ oxidoreductase, EC 1.1.1.60
   H(+) + 2-hydroxy-3-oxopropanoate + NADPH <-> D-glycerate + NADP(+)  (intracellular)
   Genes: BJ6T_57510

16. glycolate:NADP+ oxidoreductase, EC 1.1.1.26, 1.1.1.79
   H(+) + NADPH + glyoxylate <-> glycolate + NADP(+)  (intracellular)
   Genes: BJ6T_22390 or BJ6T_27120 or BJ6T_17460 or BJ6T_17500 or BJ6T_17510

17. Glycolate:oxygen 2-oxidoreductase, EC 1.1.3.-, 1.1.3.15
   hydrogen peroxide + glyoxylate <-> glycolate + dioxygen  (intracellular)
   Genes: BJ6T_17460 or BJ6T_17500 or BJ6T_17510 or BJ6T_22390 or BJ6T_27120

18. 2-Phosphoglycolate phosphohydrolase, EC 3.1.3.18
   H2O + 2-phosphonatoglycolate(3-) <-> glycolate + phosphate  (intracellular)
   Genes: BJ6T_45650 or BJ6T_50190 or BJ6T_61280

19. Glycolate:NAD+ oxidoreductase, EC 1.1.1.26, 1.1.1.29, 1.1.1.79
   H(+) + NADH(2-) + glyoxylate <-> glycolate + NAD(+)  (intracellular)
   Genes: BJ6T_17460 or BJ6T_17500 or BJ6T_17510 or BJ6T_22390 or BJ6T_27120

20. glycolate:acceptor 2-oxidoreductase, EC 1.1.99.14
   AH2 + glyoxylate <-> glycolate + an oxidized electron acceptor  (intracellular)
   Genes: BJ6T_17460 or BJ6T_17500 or BJ6T_17510 or BJ6T_22390 or BJ6T_27120

21. (S)-malate:NAD+ oxidoreductase, EC 1.1.1.299, 1.1.1.37, 1.1.1.38
   H(+) + NADH(2-) + oxaloacetate <-> NAD(+) + (S)-malate  (intracellular)
   Genes: BJ6T_04250

22. acetyl-CoA:glyoxylate C-acetyltransferase (thioester-hydrolysing, carboxymethyl-forming), EC 2.3.3.9, 4.1.3.2
   H2O + acetyl-CoA(4-) + glyoxylate <-> H(+) + CoA + (S)-malate  (intracellular)
   Genes: BJ6T_83710

23. meso-tartrate:NAD+ oxidoreductase, EC 1.1.1.93, 1.3.1.7
   H(+) + NADH(2-) + 2-hydroxy-3-oxosuccinate(2-) <-> (2R,3S)-tartrate + NAD(+)  (intracellular)
   Genes: BJ6T_28580 or BJ6T_68500

24. R06180, EC 1.1.1.93
   H(+) + NADH(2-) + 2-hydroxy-3-oxosuccinate(2-) <-> NAD(+) + L-tartrate  (intracellular)
   Genes: BJ6T_28580 or BJ6T_68500

25. glycine synthase, EC 1.4.4.2, 1.8.1.4, 2.1.2.10
   glycine + (6S)-5,6,7,8-tetrahydrofolate + NAD(+) <-> NADH(2-) + CO(2) + NH4(+) + (6R)-5,10-methylenetetrahydrofolate  (intracellular)
   Genes: BJ6T_39830 or BJ6T_39840

26. L-Glutamate:ammonia ligase (ADP-forming), EC 6.3.1.2
   H(+) + L-glutamine zwitterion + ADP + phosphate <-> NH4(+) + ATP + L-glutamate  (intracellular)
   Genes: BJ6T_10970 or BJ6T_20770 or BJ6T_47380 or BJ6T_48760 or BJ6T_56300 or BJ6T_77720 or BJ6T_32830 or BJ6T_59050

27. Glycine:2-oxoglutarate aminotransferase, EC 2.6.1.4, 2.6.1.44
   2-oxoglutarate + glycine <-> glyoxylate + L-glutamate  (intracellular)
   Genes: BJ6T_03300 or BJ6T_36640 or BJ6T_36660

28. 4-hydroxy-2-oxoglutarate glyoxylate-lyase (pyruvate-forming), EC 4.1.1.3, 4.1.2.14, 4.1.3.16
   pyruvate + glyoxylate <-> 4-hydroxy-2-oxoglutarate(2-)  (intracellular)
   Genes: BJ6T_59130

29. D-Ribulose 1,5-bisphosphate oxygenase, EC 4.1.1.-, 4.1.1.39
   2 H(+) + 3-phospho-D-glycerate + 2-phosphonatoglycolate(3-) <-> D-ribulose 1,5-bisphosphate(4-) + dioxygen  (intracellular)
   Genes: BJ6T_64220 or BJ6T_72220 or BJ6T_72230 or BJ6T_08420 or BJ6T_18560 or BJ6T_25590 or BJ6T_42510 or BJ6T_73400

30. hydrogen-peroxide:hydrogen-peroxide oxidoreductase, EC 1.11.1.21, 1.11.1.6
   2 H2O + dioxygen <-> 2 hydrogen peroxide  (intracellular)
   Genes: BJ6T_12010 or BJ6T_62510 or BJ6T_63010

31. (R)-3-Hydroxybutanoyl-CoA:NADP+ oxidoreductase, EC 1.1.1.36
   H(+) + acetoacetyl-CoA(4-) + NADPH <-> (R)-3-hydroxybutanoyl-CoA(4-) + NADP(+)  (intracellular)
   Genes: BJ6T_02440

32. citrate hydro-lyase (cis-aconitate-forming), EC 4.2.1.3, 4.2.1.4
   H2O + cis-aconitate(3-) <-> citrate  (intracellular)
   Genes: BJ6T_04350

33. acetyl-CoA:oxaloacetate C-acetyltransferase (thioester-hydrolysing), EC 2.3.3.1, 2.3.3.3, 4.1.3.7
   H2O + acetyl-CoA(4-) + oxaloacetate <-> H(+) + CoA + citrate  (intracellular)
   Genes: BJ6T_01950 or BJ6T_01960 or BJ6T_48720 or BJ6T_04680 or BJ6T_15740 or BJ6T_26200 or BJ6T_49110

34. Acetyl-CoA:acetyl-CoA C-acetyltransferase, EC 2.3.1.16, 2.3.1.9
   CoA + acetoacetyl-CoA(4-) <-> 2 acetyl-CoA(4-)  (intracellular)
   Genes: BJ6T_02450 or BJ6T_15350 or BJ6T_19080 or BJ6T_35290 or BJ6T_44530 or BJ6T_58870 or BJ6T_59120 or BJ6T_68310 or BJ6T_74100 or BJ6T_84410 or BJ6T_87120

35. (R)-Methylmalonyl-CoA CoA-carbonylmutase, EC 5.4.99.2
   succinyl-CoA(5-) <-> (R)-methylmalonyl-CoA(5-)  (intracellular)
   Genes: BJ6T_67080 or BJ6T_67110

36. Methylmalonyl-CoA epimerase, EC 5.1.99.1
   (R)-methylmalonyl-CoA(5-) <-> (S)-methylmalonyl-CoA(5-)  (intracellular)
   Genes: BJ6T_47870

37. Propanoyl-CoA:carbon-dioxide ligase (ADP-forming), EC 6.4.1.3
   H(+) + (S)-methylmalonyl-CoA(5-) + ADP + phosphate <-> ATP + bicarbonate + propionyl-CoA(4-)  (intracellular)
   Genes: BJ6T_44330 or BJ6T_45140

38. (2S)-ethylmalonyl-CoA epimerase, EC 5.1.99.1
   (2S)-ethylmalonyl-CoA <-> (S)-ethylmalonyl-CoA  (intracellular)
   Genes: BJ6T_47870